2702.331 (emmamglass/Gardnerella_Pangenome): Selenocompound metabolism
Organism: Gardnerella vaginalis
6 reactions and 15 genes.
The model file names no subsystems; reactions are grouped by the subsystem or pathway that their identifiers have in BiGG, VMH, KEGG or MetaCyc, so a group may be only a fragment of its pathway.
Gene identifiers with a prefix, such as tvo:TVG1183005, appear to be sequence matches in KEGG and can belong to other species.

reaction | equation | compartment | EC | gene rule | PMID
rxn32752_c: Hydrogen selenide:NADP+ oxidoreductase | Selenite + 3 NADPH + 4 H+ ⇌ 3 H2O + 3 NADP + Selenide | cytosol | 1.8.1.-, 1.8.1.9 | tvo:TVG1183005 or gvg:HMPREF0421_20118 or cmr:Cycma_1744 or tsm:ASU32_13775 | -
rxn34306_c: CHLREDRAFT_179884 aminotransferase-like protein [SP:A8JGE3_CHLRE] | Selenocysteine + AH2 ⇌ L-Alanine + Selenide + A | cytosol | 4.4.1.16 | rvi:RVIR1_05940 or gvh:HMPREF9231_1026 or cuj:CUL131002_1183c | -
rxn16213_c: methaneselenol:NADP+ oxidoreductase | Methylselenic acid + 2 NADPH + 3 H+ ⇌ Methaneselenol + 2 H2O + 2 NADP | cytosol | 1.8.1.9 | tvo:TVG1183005 or gvg:HMPREF0421_20118 or cmr:Cycma_1744 or tsm:ASU32_13775 | -
rxn23129_c: ATP:selenate adenylyltransferase | Selenate + ATP ⇌ PPi + Adenylylselenate | cytosol | 2.7.7.4 | gak:X907_0578 or pmob:HG718_01310 or azt:TSH58p_03810 or abq:ABAZ39_06030 or rpe:RPE_1761 | -
rxn16206_c: 5-methyltetrahydropteroyltri-L-glutamate:L-selenohomocysteine Se-methyltransferase | Selenohomocysteine + 5-Methyltetrahydropteroyltri-L-glutamate ⇌ Tetrahydropteroyltri-L-glutamate + Selenomethionine | cytosol | 2.1.1.13, 2.1.1.14 | gvh:HMPREF9231_0819 or daa:AKL17_2636 | -
rxn06781_c: Selenomethionine:tRNAMet ligase (AMP-forming) | ATP + 2 H+ + Selenomethionine + tRNA(Met) ⇌ Selenomethionyl-tRNA(Met) + PPi + AMP | cytosol | 6.1.1.10 | gvg:HMPREF0421_20283 | -